AGORA2 Salmonella enterica subsp enterica serovar Newport str CVM 35202: O-glycan degradation
Organism: Salmonella enterica subsp enterica serovar Newport str CVM 35202
5 reactions and 4 genes.

reaction | equation | compartment | EC | gene rule | PMID
GD1BS: GD1b synthase | CMP-N-acetyl-beta-neuraminate(2-) + ganglioside GM1 <=> CMP + GD1b + proton | cytosol | - | SEEN202_RS46565 or WP_000348074.1 | -
GD2S: GD2 synthase | N-Acetyl-D-galactosaminyl-1,4-beta-N-acetylneuraminyl-2,3-alpha-D- galactosyl-1,4-beta-D-glucosylceramide + CMP-N-acetyl-beta-neuraminate(2-) <=> CMP + GD2 + proton | cytosol | - | SEEN202_RS46565 or WP_000348074.1 | -
GQ1S: GQ1 synthase | CMP-N-acetyl-beta-neuraminate(2-) + GT1a <=> CMP + GQ1 + proton | cytosol | - | WP_000348074.1 or SEEN202_RS46565 | -
GT1BS: GT1b synthase | CMP-N-acetyl-beta-neuraminate(2-) + N-acetylneuraminosyl-D-galactosyl-N-acetyl-D-galactosaminyl-(N-acetylneuraminosyl)-D-galactosyl-D-glucosylceramide dianion <=> CMP + GT1b + proton | cytosol | - | SEEN202_RS46565 or WP_000348074.1 | -
NEU23: Sialidase, Cytosol (Neu2) | GT1b + Water => N-acetylneuraminate + GD1b | cytosol | - | WP_000871555.1 or SEEN202_RS43440 | -

Genes: SEEN202_RS46565, WP_000348074.1, WP_000871555.1, SEEN202_RS43440